Transport, Outer Membrane Porin in Burkholderia gladioli
Subsystem of Burkholderia.gladioli_7_model (LanCong07/maize), a genome-scale metabolic model of Burkholderia gladioli. It holds 38 reactions.
The model file names no subsystems; reactions are grouped by the subsystem or pathway that their identifiers have in BiGG, VMH, KEGG or MetaCyc, so a group may be only a fragment of its pathway.

1. CO2 transport via diffusion (extracellular to periplasm)
   CO2 [extracellular space] ⇌ CO2 [periplasm]
   Genes: none (spontaneous)

2. H2O transport via diffusion (extracellular to periplasm)
   H2O [extracellular space] ⇌ H2O [periplasm]
   Genes: none (spontaneous)

Boundary reactions, extracellular space, both ways: L-alanine-D-glutamate-meso-2,6-diaminoheptanedioate-D-alanine; Acetate; D-Alanyl-D-alanine; L-Arginine; L-Aspartate; Butyrate (n-C4:0); Chloramphenicol; Doxorubicin; Formate; L-Fucose; Fusidic acid; D-Galactarate; D-Gluconate; D-Glucarate; L-Glutamine; L-Glutamate; L-Histidine; L-Isoleucine; Indole; Myo-Inositol; Potassium; L-Lysine; L-Methionine; Magnesium; S-Methyl-L-methionine; L-Phenylalanine; Propanal; Propionate (n-C3:0); L-Proline; Pyruvate; Shikimate; Trehalose; L-Tryptophan; Tetracycline; L-Tyrosine; L-Valine.